One subsystem of blankName (saracardoso/Metabolic_Models), a genome-scale metabolic model of Homo sapiens: 21 reactions and 45 genes.

1. MAR00153, EC 6.2.1.17, 6.2.1.1, 3.1.2.2
   ATP + CoA + propanoate => AMP + PPi + propanoyl-CoA  (cytosol)
   Genes: ACSS3 or ACSS2 or ACSS1
   Evidence: PMID 11013297, 11013297, 10843999, 11150295, 1924964, 2009071, 7341659 Closed in the default model.

2. MAR04331, EC 6.2.1.17, 6.2.1.1
   AMP + H+ + propanoyl-CoA => CoA + propinol adenylate  (cytosol)
   Genes: ACSS3 or ACSS2 or ACSS1
   Evidence: PMID 10843999, 1924964, 2009071, 2884217, 7341659 Closed in the default model.

3. MAR08078
   H2O + OAA + propanoyl-CoA => 2-methylcitrate + CoA + H+  (cytosol)

4. MAR03800, EC 1.2.7.2
   2-oxobutyrate + CoA + NAD+ => CO2 + NADH + propanoyl-CoA  (mitochondria)
   Genes: BCKDHB and DLD and DBT and BCKDHA
   Evidence: PMID 2649080, 283398, 3718468, 9381974

5. MAR03212, EC 1.3.99.3
   FAD + propanoyl-CoA => acrylyl-CoA + FADH2  (mitochondria)
   Genes: ACAD10 or ACADM or ACADS or ACAD8 or ACAD9 or ACADSB or ACAD11 Closed in the default model.

6. MAR03797, EC 6.2.1.17
   AMP + PPi + propanoyl-CoA => ATP + CoA + propanoate  (mitochondria)
   Genes: ACSS3 or ACSS2 or ACSS1
   Evidence: PMID 10843999, 11150295, 1924964, 2009071, 7341659 Closed in the default model.

7. MAR04460, EC 6.2.1.1, 6.2.1.17
   ATP + H+ + propanoate => PPi + propinol adenylate  (mitochondria)
   Genes: ACSS3 or ACSS2 or ACSS1
   Evidence: PMID 10843999, 1924964, 2009071, 2884217, 7341659 Closed in the default model.

8. Formation of 2-Methyl-3-Oxo-Valeryl Coa, EC 2.3.1.9
   2 propanoyl-CoA => CoA + 2-Methyl-3-Oxo-Valeryl Coenzyme A  (mitochondria)
   Genes: ACAT1 Closed in the default model.

9. Formation of 2-Methyl-3-Oxo-Valerate
   H2O + 2-Methyl-3-Oxo-Valeryl Coenzyme A => CoA + H+ + 2-Methyl-3-Oxo-Valerate  (mitochondria) Closed in the default model.

10. MAR04105, EC 4.1.1.9
   H+ + malonyl-CoA => acetyl-CoA + CO2  (cytosol)
   Genes: MLYCD
   Evidence: PMID 101148, 10455107, 15003260, 4180063, 4731972, 5578610, 9869665 Closed in the default model.

11. MAR04106, EC 4.1.1.9
   H+ + malonyl-CoA => acetyl-CoA + CO2  (mitochondria)
   Genes: MLYCD
   Evidence: PMID 101148, 10455107, 15003260, 4180063, 4731972, 5578610, 9869665 Closed in the default model.

12. MAR04107, EC 4.1.1.9
   H+ + malonyl-CoA => acetyl-CoA + CO2  (peroxisome)
   Genes: MLYCD
   Evidence: PMID 101148, 10455107, 15003260, 4180063, 4731972, 5578610, 9869665 Closed in the default model.

13. MAR04459, EC 6.2.1.1, 6.2.1.17
   ATP + H+ + propanoate => PPi + propinol adenylate  (cytosol)
   Genes: ACSS3 or ACSS2 or ACSS1
   Evidence: PMID 10843999, 1924964, 2009071, 2884217, 7341659 Closed in the default model.

14. MAR04464, EC 4.1.1.4
   acetoacetate + H+ => acetone + CO2  (mitochondria)
   Evidence: PMID 4076528, 4624981, 963888

15. MAR04741, EC 3.1.2.4
   3-hydroxypropionyl-CoA + H2O => CoA + H+ + hydracrylate  (mitochondria)
   Genes: HIBCH
   Evidence: PMID 10989434, 8188708, 8824301

16. MAR04497, EC 1.1.1.59
   hydracrylate + NAD+ => 3-oxopropanoate + H+ + NADH  (mitochondria)
   Genes: DHCR24
   Evidence: PMID 13672942

17. MAR04282, EC 1.2.1.18, 1.2.1.27
   3-oxopropanoate + CoA + NAD+ => acetyl-CoA + CO2 + NADH  (mitochondria)
   Genes: ALDH6A1
   Evidence: PMID 10989432, 1527093, 2768248, 4285894

18. MAR09803
   2 H+ + malonyl-CoA + NADPH => H2O + NADP+ + 3-oxopropionyl-CoA  (mitochondria) Closed in the default model.

19. MAR09804, EC 1.1.1.-
   3-hydroxypropionyl-CoA + NADP+ => H+ + NADPH + 3-oxopropionyl-CoA  (mitochondria)
   Genes: HSD17B14 or HSD3B7 or DHRS2 or HTATIP2 or RDH10 or MDH1B or RDH12 or CBR4 or CTBP1 or RDH13 or BDH2 or HSD11B1L or SDR9C7 or SDR16C5 or HSD11B2 or SDR42E2 or SDR42E1 or WWOX or AKR1C1 or ADH5 or AKR1B10 or HSD17B11 or AKR1C4 or HSD17B8 or AKR1B15 or RDH14 Closed in the default model.

20. Acetate Coenzyme A Ligase (ADP-Forming), EC 6.2.1.13
   ATP + CoA + propanoate => ADP + Pi + propanoyl-CoA  (cytosol)
   Genes: ACSS2
   Evidence: PMID 10843999 Closed in the default model.

21. Formation of 2-Methyl-3-Hydroxy-Valerate
   H+ + NADH + 2-Methyl-3-Oxo-Valerate => NAD+ + 2-Methyl-3-Hydroxy-Valerate  (cytosol) Closed in the default model.

Subsystem: Propanoate metabolism